H. lacustris strain haep (asaldivar93/haematococcus_lacustris): G Demand
Organism: an organism or community that the file does not name
26 reactions.

Boundary reactions, chloroplast, leaves the system: Apotransferrin; Isocitrate; Sodium; Nitric oxide; photon (417 to 472 nm, indigo/blue); Photon (451 to 526 nm, blue/green); photon (608 to 666 nm, orange/red).

Boundary reactions, cytoplasm, leaves the system: Asn(-b1)GlcNAc(4-b1)GlcNAc(4-b1)Man[(6-a1)Man](3-a1)Man; Calcitriol; Ferricytochrome b5; Homocarnosine; L-Leucyl-tRNA(Leu); Sodium; photon (281 to 306 nm, UVB).

Boundary reactions, mitochondrion, leaves the system: (R)-3-Hydroxybutanoate; L-Glutamate 5-semialdehyde; Sodium; Ureidoglycine; (-)-Ureidoglycolate.

Boundary reactions, glyoxysome, leaves the system: (R)-3-Hydroxybutanoate; Sodium.

Boundary reactions, thylakoid, leaves the system: O2 (Dummy metabolite to resolve Type IV path); photon (406 to 454 nm, indigo/blue); photon (378 to 482 nm, violet/blue); photon (659 to 684 nm, red); photon (662 to 691 nm, red).